Coproplasma_stercoravium_corn_gapFilled_adapted (ParkinsonLab/Chicken_microbiome): (S)-propane-1,2-diol degradation
Organism: an organism or community that the file does not name
3 reactions and 4 genes.

- Phosphate + Propionyl-CoA <=> CoA + Propionyl phosphate in the cytosol. propanoyl-CoA:phosphate propanoyltransferase (EC 2.3.1.222), encoded by k141_247_1455_2435.
- H+ + NADH + Propanal <=> NAD + Optal in the cytosol. Propane-1,3-diol:NAD+ 1-oxidoreductase (EC 1.1.1.202), encoded by k141_1588_35_1081 or k141_213_789_3353.
- H+ + ATP + Isobutyrate <=> ADP + 2-Methylpropionyl phosphate in the cytosol. ATP:branched-chain-fatty-acid 1-phosphotransferase (EC 2.7.2.7, 2.7.2.1, 2.7.2.15, 2.7.2.14), encoded by k141_247_2441_3640.

Genes: k141_247_1455_2435, k141_1588_35_1081, k141_213_789_3353, k141_247_2441_3640